Tetracycline biosynthesis in Chlamydia trachomatis serovar L2 (strain 434/Bu / ATCC VR-902B)
Subsystem of Path2Models BMID000000141194, a genome-scale metabolic model of Chlamydia trachomatis serovar L2 (strain 434/Bu / ATCC VR-902B). It holds 1 reaction and 4 genes.
The model assigns no subsystems; reactions are grouped by the KEGG pathway of their KEGG reaction, so a group may be only a fragment of its pathway. Arrows are two-way because the pipeline did not curate directions.

reaction | equation | compartment | EC | gene rule | PMID
MNXR358_i: Acetyl-CoA:carbon-dioxide ligase (ADP-forming) | H(+) + malonyl-CoA(5-) + ADP + phosphate ⇌ acetyl-CoA(4-) + ATP + bicarbonate | intracellular | 6.4.1.2 | CTL0378 or CTL0379 or CTL0517 or CTL0545 | -